One subsystem of Faecalibacterium prausnitzii A2 165 (maitevs/proyecto_redes), a genome-scale metabolic model of Faecalibacterium prausnitzii: 3 reactions and 4 genes.
The model file names no subsystems; reactions are grouped by the subsystem or pathway that their identifiers have in BiGG, VMH, KEGG or MetaCyc, so a group may be only a fragment of its pathway.

reaction | equation | compartment | EC | gene rule | PMID
Adenylate kinase (Inorganic triphosphate) | AMP + Triphosphate(5-) ⇌ ADP + Diphosphate | cytosol | 2.7.4.3 | g_1372_peg_1465 | -
CTP Synthase (NH3) | ATP-energy + Ammonium + UTP → ADP + CTP + 2 H+ + phosphate | cytosol | 6.3.4.2 | g_1372_peg_198 or g_1372_peg_778 | -
Phosphoribosylaminoimidazole carboxylase | 5-amino-1-(5-phospho-D-ribosyl)imidazole + ATP-energy + Bicarbonate → 5-amino-1-(5-phospho-D-ribosyl)imidazole-4-carboxylate + ADP + H+ + phosphate | cytosol | - | 411483_3_1366_22_peg | -

Genes: g_1372_peg_1465, g_1372_peg_198, g_1372_peg_778, 411483_3_1366_22_peg

Subsystem: Nucleotide Metabolism